Carbon fixation in photosynthetic organisms in Mycoplasma fermentans (strain M64)
Subsystem of Path2Models BMID000000141979, a genome-scale metabolic model of Mycoplasma fermentans (strain M64). It holds 14 reactions and 16 genes.
The model assigns no subsystems; reactions are grouped by the KEGG pathway of their KEGG reaction, so a group may be only a fragment of its pathway. Arrows are two-way because the pipeline did not curate directions.

1. D-fructose-1,6-bisphosphate D-glyceraldehyde-3-phosphate-lyase (glycerone-phosphate-forming) (MNXR2184_i), EC 4.1.2.13
   D-fructofuranose 1,6-bisphosphate(4-) <-> D-glyceraldehyde 3-phosphate + glycerone phosphate  (intracellular)
   Genes: MfeM64YM_0187 or MetaCyc_GH8M_197_MONOMER

2. D-glyceraldehyde-3-phosphate:NAD+ oxidoreductase (phosphorylating) (MNXR2549_i), EC 1.2.1.12, 1.2.1.13, 1.2.1.59
   H(+) + NADH(2-) + 3-phosphonato-D-glyceroyl phosphate(4-) <-> D-glyceraldehyde 3-phosphate + NAD(+) + phosphate  (intracellular)
   Genes: MfeM64YM_0896

3. D-glyceraldehyde-3-phosphate aldose-ketose-isomerase (MNXR5115_i), EC 5.3.1.1
   glycerone phosphate <-> D-glyceraldehyde 3-phosphate  (intracellular)
   Genes: MfeM64YM_0488 or MetaCyc_GH8M_505_MONOMER

4. Sedoheptulose-7-phosphate:D-glyceraldehyde-3-phosphate glycolaldehyde transferase (MNXR56324_i), EC 2.2.1.1
   sedoheptulose 7-phosphate(2-) + D-glyceraldehyde 3-phosphate <-> D-xylulose 5-phosphate(2-) + D-ribose 5-phosphate  (intracellular)
   Genes: MfeM64YM_0998 or MetaCyc_GH8M_1037_MONOMER

5. D-ribose-5-phosphate aldose-ketose-isomerase (MNXR55894_i), EC 5.3.1.20, 5.3.1.6
   D-ribulose 5-phosphate(2-) <-> D-ribose 5-phosphate  (intracellular)
   Genes: MfeM64YM_0082 or MetaCyc_GH8M_88_MONOMER

6. D-Ribulose-5-phosphate 3-epimerase (MNXR4653_i), EC 5.1.3.1
   D-xylulose 5-phosphate(2-) <-> D-ribulose 5-phosphate(2-)  (intracellular)
   Genes: MfeM64YM_0907 or MetaCyc_GH8M_944_MONOMER

7. D-Fructose 6-phosphate:D-glyceraldehyde-3-phosphate glycolaldehyde transferase (MNXR35646_i), EC 2.2.1.1
   D-xylulose 5-phosphate(2-) + D-erythrose 4-phosphate(2-) <-> D-glyceraldehyde 3-phosphate + beta-D-fructofuranose 6-phosphate(2-)  (intracellular)
   Genes: MfeM64YM_0998 or MetaCyc_GH8M_1037_MONOMER

8. D-glyceraldehyde-3-phosphate:NADP+ oxidoreductase (phosphorylating) (MNXR2550_i), EC 1.2.1.13, 1.2.1.59
   H(+) + 3-phosphonato-D-glyceroyl phosphate(4-) + NADPH <-> NADP(+) + D-glyceraldehyde 3-phosphate + phosphate  (intracellular)
   Genes: MfeM64YM_0896 or MetaCyc_GH8M_933_MONOMER

9. D-Xylulose 5-phosphate D-glyceraldehyde-3-phosphate-lyase (adding phosphate; acetyl-phosphate-forming) (MNXR5894_i), EC 4.1.2.22, 4.1.2.9
   H2O + acetyl phosphate(2-) + D-glyceraldehyde 3-phosphate <-> D-xylulose 5-phosphate(2-) + phosphate  (intracellular)
   Genes: MetaCyc_GH8M_19_MONOMER

10. D-Fructose-1,6-bisphosphate 1-phosphohydrolase (MNXR39683_i), EC 3.1.3.11
   H2O + D-fructofuranose 1,6-bisphosphate(4-) <-> beta-D-fructofuranose 6-phosphate(2-) + phosphate  (intracellular)
   Genes: MfeM64YM_0504

11. D-fructose-6-phosphate D-erythrose-4-phosphate-lyase (adding phosphate; acetyl-phosphate-forming) (MNXR37112_i), EC 4.1.2.22, 4.1.2.9
   H2O + D-erythrose 4-phosphate(2-) + acetyl phosphate(2-) <-> beta-D-fructofuranose 6-phosphate(2-) + phosphate  (intracellular)
   Genes: MetaCyc_GH8M_19_MONOMER

12. (S)-malate:NAD+ oxidoreductase (MNXR3464_i), EC 1.1.1.299, 1.1.1.37, 1.1.1.38
   H(+) + NADH(2-) + oxaloacetate <-> NAD(+) + (S)-malate  (intracellular)

13. Sedoheptulose 1,7-bisphosphate D-glyceraldehyde-3-phosphate-lyase (MNXR2186_i), EC 4.1.2.-, 4.1.2.13
   D-erythrose 4-phosphate(2-) + glycerone phosphate <-> sedoheptulose 1,7-bisphosphate(4-)  (intracellular)
   Genes: MfeM64YM_0187

14. ATP:3-phospho-D-glycerate 1-phosphotransferase (MNXR4189_i), EC 2.7.2.3
   3-phosphonato-D-glyceroyl phosphate(4-) + ADP <-> 3-phospho-D-glycerate + ATP  (intracellular)
   Genes: MfeM64YM_0492 or MetaCyc_GH8M_509_MONOMER

Genes: MfeM64YM_0187, MetaCyc_GH8M_197_MONOMER, MfeM64YM_0896, MfeM64YM_0488, MetaCyc_GH8M_505_MONOMER, MfeM64YM_0492, MetaCyc_GH8M_509_MONOMER, MfeM64YM_0998, MetaCyc_GH8M_1037_MONOMER, MfeM64YM_0082, MetaCyc_GH8M_88_MONOMER, MfeM64YM_0907, MetaCyc_GH8M_944_MONOMER, MetaCyc_GH8M_933_MONOMER, MfeM64YM_0504, MetaCyc_GH8M_19_MONOMER